AGORA2 Enterococcus faecalis UAA1014: Pyruvate metabolism
Organism: Enterococcus faecalis UAA1014
20 reactions and 24 genes.

1. acetaldehyde dehydrogenase (acetylating) (ACALD), EC 1.2.1.10
   Acetaldehyde + Coenzyme A + Nicotinamide adenine dinucleotide <-> Acetyl-CoA + proton + Nicotinamide adenine dinucleotide - reduced  (cytosol)
   Genes: U9O_RS07475 or U9O_RS11115

2. Acetyl-CoA:carbon-dioxide ligase (ADP-forming) (ACCOACL), EC 6.4.1.2
   Acetyl-CoA + Carboxybiotin-carboxyl-carrier protein -> Holocarboxylase (biotin covalent bound to Lys residue of apoC) + Malonyl-CoA  (cytosol)
   Genes: U9O_RS15440 and U9O_RS15435

3. Pyruvate-flavodoxin oxidoreductase (EC 1.2.7.-) (POR4), EC 1.2.7.1
   Acetyl-CoA + Carbon dioxide + Reduced ferredoxin <-> Coenzyme A + Oxidized ferredoxin + proton + Pyruvate  (cytosol)
   Genes: U9O_RS14200 or U9O_RS12990

4. D-Lactate Dehydrogenase (LDH_D), EC 1.1.1.28
   D-lactate + Nicotinamide adenine dinucleotide <-> proton + Nicotinamide adenine dinucleotide - reduced + Pyruvate  (cytosol)
   Genes: U9O_RS05985 or U9O_RS17445

5. pyruvate formate lyase (PFL), EC 2.3.1.54
   Coenzyme A + Pyruvate -> Acetyl-CoA + Formate  (cytosol)
   Genes: U9O_RS11060 or U9O_RS11055

6. phosphotransacetylase (PTAr), EC 2.3.1.8
   Acetyl-CoA + hydrogenphosphate <-> Acetyl phosphate + Coenzyme A  (cytosol)
   Genes: U9O_RS07720

7. acetate kinase (ACKr), EC 2.7.2.1
   Acetate + ATP <-> Acetyl phosphate + ADP  (cytosol)
   Genes: U9O_RS12430

8. alcohol dehydrogenase (glycerol) (ALCD19), EC 1.1.1.1
   D-Glyceraldehyde + proton + Nicotinamide adenine dinucleotide - reduced <-> Glycerol + Nicotinamide adenine dinucleotide  (cytosol)
   Genes: U9O_RS07475 or U9O_RS11160

9. alcohol dehydrogenase (butanol) (ALCD4), EC 1.1.1.-
   butanol + Nicotinamide adenine dinucleotide <-> Butanal + proton + Nicotinamide adenine dinucleotide - reduced  (cytosol)
   Genes: unknown gene and U9O_RS04595

10. Dihydroxyacetone phosphotransferase (DHAPT), EC 2.7.1.121
   glycerone + Phosphoenolpyruvate -> Dihydroxyacetone phosphate + Pyruvate  (cytosol)
   Genes: U9O_RS10095 or U9O_RS10095 or U9O_RS10105 or U9O_RS10100

11. Methylglyoxal Synthase (MGSA), EC 4.2.3.3
   Dihydroxyacetone phosphate -> methylglyoxal + hydrogenphosphate  (cytosol)
   Genes: U9O_RS07670

12. Lactoylglutathione Lyase (LGTHL), EC 4.4.1.5
   Reduced glutathione + methylglyoxal -> (R)-S-lactoylglutathionate(1-)  (cytosol)
   Genes: U9O_RS09020

13. Hydroxyacylglutathione Hydrolase (GLYOX), EC 3.1.2.6
   Water + (R)-S-lactoylglutathionate(1-) -> Reduced glutathione + proton + D-lactate  (cytosol)
   Genes: U9O_RS13780

14. D-Lactate dehydrogenase irreversible (D_LACD), EC 1.1.2.4, 1.1.2.5
   2 Ferricytochrome c + D-lactate -> 2 Ferrocytochrome C + 2 proton + Pyruvate  (cytosol)
   Genes: U9O_RS05985 or U9O_RS17445

15. D-lactate dehydrogenase (LDH_D2), EC 1.1.2.4
   D-lactate + Ubiquinone-8 -> Pyruvate + Ubiquinol-8  (cytosol)
   Genes: U9O_RS17445 or U9O_RS05985

16. Lactaldehyde Dehydrogenase (LCADi), EC 1.2.1.22
   Water + (S)-lactaldehyde + Nicotinamide adenine dinucleotide -> 2 proton + L-lactate + Nicotinamide adenine dinucleotide - reduced  (cytosol)
   Genes: U9O_RS04875

17. L-Lactate dehydrogenase, irreversible (L_LACD)
   2 Ferricytochrome c + L-lactate -> 2 Ferrocytochrome C + 2 proton + Pyruvate  (cytosol)
   Genes: U9O_RS04880 or U9O_RS06305

18. L-Lactate dehydrogenase (ubiquinone) (L_LACD2), EC 1.1.2.3
   L-lactate + Ubiquinone-8 -> Pyruvate + Ubiquinol-8  (cytosol)
   Genes: U9O_RS06305 or U9O_RS04880

19. L-Lactate dehydrogenase (menaquinone) (L_LACD3), EC 1.1.2.3
   L-lactate + Menaquinone 8 -> Menaquinol 8 + Pyruvate  (cytosol)
   Genes: U9O_RS06305 or U9O_RS04880

20. Malic Enzyme (NADP) (ME2), EC 1.1.1.40
   L-malate + Nicotinamide adenine dinucleotide phosphate -> Carbon dioxide + Nicotinamide adenine dinucleotide phosphate - reduced + Pyruvate  (cytosol)
   Genes: U9O_RS09345